Reactions with no subsystem in an organism or community that the file does not name (part 137 of 226)
Subsystem of Universal-model-MNXref-all (YunliEricHsieh/IMIC), a genome-scale metabolic model of an organism or community that the file does not name. It holds 64337 reactions.

37996. MNXR161498_c
   1,2-Diacyl-sn-glycerol(16:1(9Z)/16:0) + Phosphatidylethanolamine(22:6(4Z,7Z,10Z,13Z,16Z,19Z)/18:2(9Z,12Z)) <-> 1-22:6(4Z,7Z,10Z,13Z,16Z,19Z)-2-lysophosphatidylethanolamine + Triacylglycerol (16:1(9Z)/16:0/18:2(9Z,12Z))  (cytosol)

37997. MNXR161513_c
   1,2-Diacyl-sn-glycerol(16:1(9Z)/16:0) + Phosphatidylethanolamine(22:6(4Z,7Z,10Z,13Z,16Z,19Z)/16:0) <-> 1-22:6(4Z,7Z,10Z,13Z,16Z,19Z)-2-lysophosphatidylethanolamine + Triacylglycerol (16:1(9Z)/16:0/16:0)  (cytosol)

37998. MNXR161530_c
   1,2-Diacyl-sn-glycerol(18:2(9Z,12Z)/20:5(5Z,8Z,11Z,14Z,17Z)) + Phosphatidylethanolamine(22:6(4Z,7Z,10Z,13Z,16Z,19Z)/20:4(5Z,8Z,11Z,14Z)) <-> 1-22:6(4Z,7Z,10Z,13Z,16Z,19Z)-2-lysophosphatidylethanolamine + Triacylglycerol (18:2(9Z,12Z)/20:5(5Z,8Z,11Z,14Z,17Z)/20:4(5Z,8Z,11Z,14Z))  (cytosol)

37999. MNXR161546_c
   1,2-Diacyl-sn-glycerol(18:2(9Z,12Z)/20:5(5Z,8Z,11Z,14Z,17Z)) + Phosphatidylethanolamine(22:6(4Z,7Z,10Z,13Z,16Z,19Z)/18:3(6Z,9Z,12Z)) <-> 1-22:6(4Z,7Z,10Z,13Z,16Z,19Z)-2-lysophosphatidylethanolamine + Triacylglycerol (18:2(9Z,12Z)/20:5(5Z,8Z,11Z,14Z,17Z)/18:3(6Z,9Z,12Z))  (cytosol)

38000. MNXR161562_c
   1,2-Diacyl-sn-glycerol(18:2(9Z,12Z)/20:5(5Z,8Z,11Z,14Z,17Z)) + Phosphatidylethanolamine(22:6(4Z,7Z,10Z,13Z,16Z,19Z)/18:2(9Z,12Z)) <-> 1-22:6(4Z,7Z,10Z,13Z,16Z,19Z)-2-lysophosphatidylethanolamine + Triacylglycerol (18:2(9Z,12Z)/20:5(5Z,8Z,11Z,14Z,17Z)/18:2(9Z,12Z))  (cytosol)

38001. MNXR161577_c
   1,2-Diacyl-sn-glycerol(18:2(9Z,12Z)/16:0) + Phosphatidylethanolamine(22:6(4Z,7Z,10Z,13Z,16Z,19Z)/16:1(9Z)) <-> 1-22:6(4Z,7Z,10Z,13Z,16Z,19Z)-2-lysophosphatidylethanolamine + Triacylglycerol (18:2(9Z,12Z)/16:0/16:1(9Z))  (cytosol)

38002. MNXR161593_c
   1,2-Diacyl-sn-glycerol(14:0/20:4(5Z,8Z,11Z,14Z)) + Phosphatidylethanolamine(22:6(4Z,7Z,10Z,13Z,16Z,19Z)/16:1(9Z)) <-> 1-22:6(4Z,7Z,10Z,13Z,16Z,19Z)-2-lysophosphatidylethanolamine + Triacylglycerol (14:0/20:4(5Z,8Z,11Z,14Z)/16:1(9Z))  (cytosol)

38003. MNXR161610_c
   1,2-Diacyl-sn-glycerol(14:0/20:5(5Z,8Z,11Z,14Z,17Z)) + Phosphatidylethanolamine(22:6(4Z,7Z,10Z,13Z,16Z,19Z)/20:4(5Z,8Z,11Z,14Z)) <-> 1-22:6(4Z,7Z,10Z,13Z,16Z,19Z)-2-lysophosphatidylethanolamine + Triacylglycerol (14:0/20:5(5Z,8Z,11Z,14Z,17Z)/20:4(5Z,8Z,11Z,14Z))  (cytosol)

38004. MNXR161625_c
   1,2-Diacyl-sn-glycerol(14:0/20:5(5Z,8Z,11Z,14Z,17Z)) + Phosphatidylethanolamine(22:6(4Z,7Z,10Z,13Z,16Z,19Z)/22:6(4Z,7Z,10Z,13Z,16Z,19Z)) <-> 1-22:6(4Z,7Z,10Z,13Z,16Z,19Z)-2-lysophosphatidylethanolamine + Triacylglycerol (14:0/20:5(5Z,8Z,11Z,14Z,17Z)/22:6(4Z,7Z,10Z,13Z,16Z,19Z))  (cytosol)

38005. MNXR161641_c
   1,2-Diacyl-sn-glycerol(14:0/20:5(5Z,8Z,11Z,14Z,17Z)) + Phosphatidylethanolamine(22:6(4Z,7Z,10Z,13Z,16Z,19Z)/20:5(5Z,8Z,11Z,14Z,17Z)) <-> 1-22:6(4Z,7Z,10Z,13Z,16Z,19Z)-2-lysophosphatidylethanolamine + Triacylglycerol (14:0/20:5(5Z,8Z,11Z,14Z,17Z)/20:5(5Z,8Z,11Z,14Z,17Z))  (cytosol)

38006. MNXR161658_c
   1,2-Diacyl-sn-glycerol(14:0/20:5(5Z,8Z,11Z,14Z,17Z)) + Phosphatidylethanolamine(22:6(4Z,7Z,10Z,13Z,16Z,19Z)/18:3(6Z,9Z,12Z)) <-> 1-22:6(4Z,7Z,10Z,13Z,16Z,19Z)-2-lysophosphatidylethanolamine + Triacylglycerol (14:0/20:5(5Z,8Z,11Z,14Z,17Z)/18:3(6Z,9Z,12Z))  (cytosol)

38007. MNXR161673_c
   1,2-Diacyl-sn-glycerol(14:0/20:5(5Z,8Z,11Z,14Z,17Z)) + Phosphatidylethanolamine(22:6(4Z,7Z,10Z,13Z,16Z,19Z)/16:1(9Z)) <-> 1-22:6(4Z,7Z,10Z,13Z,16Z,19Z)-2-lysophosphatidylethanolamine + Triacylglycerol (14:0/20:5(5Z,8Z,11Z,14Z,17Z)/16:1(9Z))  (cytosol)

38008. MNXR161690_c
   1,2-Diacyl-sn-glycerol(14:0/20:5(5Z,8Z,11Z,14Z,17Z)) + Phosphatidylethanolamine(22:6(4Z,7Z,10Z,13Z,16Z,19Z)/18:2(9Z,12Z)) <-> 1-22:6(4Z,7Z,10Z,13Z,16Z,19Z)-2-lysophosphatidylethanolamine + Triacylglycerol (14:0/20:5(5Z,8Z,11Z,14Z,17Z)/18:2(9Z,12Z))  (cytosol)

38009. MNXR161721_c
   1,2-Diacyl-sn-glycerol(14:0/20:5(5Z,8Z,11Z,14Z,17Z)) + Phosphatidylethanolamine(22:6(4Z,7Z,10Z,13Z,16Z,19Z)/16:0) <-> 1-22:6(4Z,7Z,10Z,13Z,16Z,19Z)-2-lysophosphatidylethanolamine + Triacylglycerol (14:0/20:5(5Z,8Z,11Z,14Z,17Z)/16:0)  (cytosol)

38010. MNXR161737_c
   1,2-Diacyl-sn-glycerol(14:0/16:1(9Z)) + Phosphatidylethanolamine(22:6(4Z,7Z,10Z,13Z,16Z,19Z)/16:1(9Z)) <-> 1-22:6(4Z,7Z,10Z,13Z,16Z,19Z)-2-lysophosphatidylethanolamine + Triacylglycerol (14:0/16:1(9Z)/16:1(9Z))  (cytosol)

38011. MNXR161753_c
   1,2-Diacyl-sn-glycerol(14:0/16:1(9Z)) + Phosphatidylethanolamine(22:6(4Z,7Z,10Z,13Z,16Z,19Z)/16:0) <-> 1-22:6(4Z,7Z,10Z,13Z,16Z,19Z)-2-lysophosphatidylethanolamine + Triacylglycerol (14:0/16:1(9Z)/16:0)  (cytosol)

38012. MNXR161769_c
   1-22:6(4Z,7Z,10Z,13Z,16Z,19Z)-2-lysophosphatidylethanolamine + Triacylglycerol (14:0/14:0/16:1(9Z)) <-> Phosphatidylethanolamine(22:6(4Z,7Z,10Z,13Z,16Z,19Z)/16:1(9Z)) + 1,2 ditetradecanoylglycerol  (cytosol)

38013. MNXR161817_c
   1-22:6(4Z,7Z,10Z,13Z,16Z,19Z)-2-lysophosphatidylethanolamine + Triacylglycerol (18:1(9Z)/16:1(9Z)/16:1(9Z)) <-> Phosphatidylethanolamine(22:6(4Z,7Z,10Z,13Z,16Z,19Z)/16:1(9Z)) + 1,2-Diacyl-sn-glycerol (1-(9Z)-octadecenoyl,2-(9Z)-hexadecenoyl, 18:1(9Z)/16:1(9Z))  (cytosol)

38014. MNXR161849_c
   1-22:6(4Z,7Z,10Z,13Z,16Z,19Z)-2-lysophosphatidylethanolamine + Triacylglycerol (18:1(9Z)/16:0/16:1(9Z)) <-> Phosphatidylethanolamine(22:6(4Z,7Z,10Z,13Z,16Z,19Z)/16:1(9Z)) + 1,2-Diacyl-sn-glycerol (1-(9Z)-octadecenoyl,2-hexadecanoyl, 18:1(9Z)/16:0)  (cytosol)

38015. MNXR162009_c
   1,2-Diacyl-sn-glycerol(16:0/16:1(9Z)) + Phosphatidylethanolamine(22:6(4Z,7Z,10Z,13Z,16Z,19Z)/16:1(9Z)) <-> 1-22:6(4Z,7Z,10Z,13Z,16Z,19Z)-2-lysophosphatidylethanolamine + Triacylglycerol (16:0/16:1(9Z)/16:1(9Z))  (cytosol)

38016. MNXR161785_c
   1,2-Diacyl-sn-glycerol(18:1(9Z)/20:5(5Z,8Z,11Z,14Z,17Z)) + Phosphatidylethanolamine(22:6(4Z,7Z,10Z,13Z,16Z,19Z)/22:6(4Z,7Z,10Z,13Z,16Z,19Z)) <-> 1-22:6(4Z,7Z,10Z,13Z,16Z,19Z)-2-lysophosphatidylethanolamine + Triacylglycerol (18:1(9Z)/20:5(5Z,8Z,11Z,14Z,17Z)/22:6(4Z,7Z,10Z,13Z,16Z,19Z))  (cytosol)

38017. MNXR161801_c
   1,2-Diacyl-sn-glycerol(18:1(9Z)/20:5(5Z,8Z,11Z,14Z,17Z)) + Phosphatidylethanolamine(22:6(4Z,7Z,10Z,13Z,16Z,19Z)/20:5(5Z,8Z,11Z,14Z,17Z)) <-> 1-22:6(4Z,7Z,10Z,13Z,16Z,19Z)-2-lysophosphatidylethanolamine + Triacylglycerol (18:1(9Z)/20:5(5Z,8Z,11Z,14Z,17Z)/20:5(5Z,8Z,11Z,14Z,17Z))  (cytosol)

38018. MNXR161833_c
   1-22:6(4Z,7Z,10Z,13Z,16Z,19Z)-2-lysophosphatidylethanolamine + Triacylglycerol (18:1(9Z)/16:1(9Z)/18:1(9Z)) <-> Phosphatidylethanolamine(22:6(4Z,7Z,10Z,13Z,16Z,19Z)/18:1(9Z)) + 1,2-Diacyl-sn-glycerol (1-(9Z)-octadecenoyl,2-(9Z)-hexadecenoyl, 18:1(9Z)/16:1(9Z))  (cytosol)

38019. MNXR162188_c
   1-4,7,10,13,16,19-docosahexaenoyl-2-9-octadecenoyl-sn-glycerol-3-phosphate + ethanolamine <-> Phosphatidylethanolamine(22:6(4Z,7Z,10Z,13Z,16Z,19Z)/18:1(9Z)) + H2O  (cytosol)

38020. MNXR161807_c
   1-18:0-2-lysophosphatidylcholine + Triacylglycerol (18:1(9Z)/16:1(9Z)/16:1(9Z)) <-> Phosphatidylcholine(18:0/16:1(9Z)) + 1,2-Diacyl-sn-glycerol (1-(9Z)-octadecenoyl,2-(9Z)-hexadecenoyl, 18:1(9Z)/16:1(9Z))  (cytosol)

38021. MNXR161295_c
   1,2-Diacyl-sn-glycerol(16:1(9Z)/20:5(5Z,8Z,11Z,14Z,17Z)) + Phosphatidylcholine(18:0/16:1(9Z)) <-> 1-18:0-2-lysophosphatidylcholine + Triacylglycerol (16:1(9Z)/20:5(5Z,8Z,11Z,14Z,17Z)/16:1(9Z))  (cytosol)

38022. MNXR161103_c
   1,2-Diacyl-sn-glycerol(20:5(5Z,8Z,11Z,14Z,17Z)/20:5(5Z,8Z,11Z,14Z,17Z)) + Phosphatidylcholine(18:0/22:6(4Z,7Z,10Z,13Z,16Z,19Z)) <-> 1-18:0-2-lysophosphatidylcholine + Triacylglycerol (20:5(5Z,8Z,11Z,14Z,17Z)/20:5(5Z,8Z,11Z,14Z,17Z)/22:6(4Z,7Z,10Z,13Z,16Z,19Z))  (cytosol)

38023. MNXR161183_c
   1,2-Diacyl-sn-glycerol(16:1(9Z)/20:4(5Z,8Z,11Z,14Z)) + Phosphatidylcholine(18:0/20:4(5Z,8Z,11Z,14Z)) <-> 1-18:0-2-lysophosphatidylcholine + Triacylglycerol (16:1(9Z)/20:4(5Z,8Z,11Z,14Z)/20:4(5Z,8Z,11Z,14Z))  (cytosol)

38024. MNXR161215_c
   1,2-Diacyl-sn-glycerol(16:1(9Z)/20:4(5Z,8Z,11Z,14Z)) + Phosphatidylcholine(18:0/16:0) <-> 1-18:0-2-lysophosphatidylcholine + Triacylglycerol (16:1(9Z)/20:4(5Z,8Z,11Z,14Z)/16:0)  (cytosol)

38025. MNXR161231_c
   1,2-Diacyl-sn-glycerol(16:1(9Z)/20:5(5Z,8Z,11Z,14Z,17Z)) + Phosphatidylcholine(18:0/20:4(5Z,8Z,11Z,14Z)) <-> 1-18:0-2-lysophosphatidylcholine + Triacylglycerol (16:1(9Z)/20:5(5Z,8Z,11Z,14Z,17Z)/20:4(5Z,8Z,11Z,14Z))  (cytosol)

38026. MNXR161247_c
   1,2-Diacyl-sn-glycerol(16:1(9Z)/20:5(5Z,8Z,11Z,14Z,17Z)) + Phosphatidylcholine(18:0/22:6(4Z,7Z,10Z,13Z,16Z,19Z)) <-> 1-18:0-2-lysophosphatidylcholine + Triacylglycerol (16:1(9Z)/20:5(5Z,8Z,11Z,14Z,17Z)/22:6(4Z,7Z,10Z,13Z,16Z,19Z))  (cytosol)

38027. MNXR161263_c
   1,2-Diacyl-sn-glycerol(16:1(9Z)/20:5(5Z,8Z,11Z,14Z,17Z)) + Phosphatidylcholine(18:0/20:5(5Z,8Z,11Z,14Z,17Z)) <-> 1-18:0-2-lysophosphatidylcholine + Triacylglycerol (16:1(9Z)/20:5(5Z,8Z,11Z,14Z,17Z)/20:5(5Z,8Z,11Z,14Z,17Z))  (cytosol)

38028. MNXR161279_c
   1,2-Diacyl-sn-glycerol(16:1(9Z)/20:5(5Z,8Z,11Z,14Z,17Z)) + Phosphatidylcholine(18:0/18:3(6Z,9Z,12Z)) <-> 1-18:0-2-lysophosphatidylcholine + Triacylglycerol (16:1(9Z)/20:5(5Z,8Z,11Z,14Z,17Z)/18:3(6Z,9Z,12Z))  (cytosol)

38029. MNXR161343_c
   1,2-Diacyl-sn-glycerol(16:1(9Z)/20:5(5Z,8Z,11Z,14Z,17Z)) + Phosphatidylcholine(18:0/16:0) <-> 1-18:0-2-lysophosphatidylcholine + Triacylglycerol (16:1(9Z)/20:5(5Z,8Z,11Z,14Z,17Z)/16:0)  (cytosol)

38030. MNXR161359_c
   1-18:0-2-lysophosphatidylcholine + Triacylglycerol (16:1(9Z)/16:1(9Z)/18:3(6Z,9Z,12Z)) <-> Phosphatidylcholine(18:0/18:3(6Z,9Z,12Z)) + 1,2-Diacyl-sn-glycerol (dihexadec-9-enoyl, n-C16:1)  (cytosol)

38031. MNXR161407_c
   1,2-Diacyl-sn-glycerol(16:1(9Z)/14:0) + Phosphatidylcholine(18:0/18:3(6Z,9Z,12Z)) <-> 1-18:0-2-lysophosphatidylcholine + Triacylglycerol (16:1(9Z)/14:0/18:3(6Z,9Z,12Z))  (cytosol)

38032. MNXR161375_c
   1-18:0-2-lysophosphatidylcholine + Triacylglycerol (16:1(9Z)/16:1(9Z)/16:1(9Z)) <-> Phosphatidylcholine(18:0/16:1(9Z)) + 1,2-Diacyl-sn-glycerol (dihexadec-9-enoyl, n-C16:1)  (cytosol)

38033. MNXR161423_c
   1,2-Diacyl-sn-glycerol(16:1(9Z)/14:0) + Phosphatidylcholine(18:0/16:1(9Z)) <-> 1-18:0-2-lysophosphatidylcholine + Triacylglycerol (16:1(9Z)/14:0/16:1(9Z))  (cytosol)

38034. MNXR161455_c
   1,2-Diacyl-sn-glycerol(16:1(9Z)/14:0) + Phosphatidylcholine(18:0/16:0) <-> 1-18:0-2-lysophosphatidylcholine + Triacylglycerol (16:1(9Z)/14:0/16:0)  (cytosol)

38035. MNXR161471_c
   1,2-Diacyl-sn-glycerol(16:1(9Z)/16:0) + Phosphatidylcholine(18:0/20:5(5Z,8Z,11Z,14Z,17Z)) <-> 1-18:0-2-lysophosphatidylcholine + Triacylglycerol (16:1(9Z)/16:0/20:5(5Z,8Z,11Z,14Z,17Z))  (cytosol)

38036. MNXR161487_c
   1,2-Diacyl-sn-glycerol(16:1(9Z)/16:0) + Phosphatidylcholine(18:0/18:2(9Z,12Z)) <-> 1-18:0-2-lysophosphatidylcholine + Triacylglycerol (16:1(9Z)/16:0/18:2(9Z,12Z))  (cytosol)

38037. MNXR161503_c
   1,2-Diacyl-sn-glycerol(16:1(9Z)/16:0) + Phosphatidylcholine(18:0/16:0) <-> 1-18:0-2-lysophosphatidylcholine + Triacylglycerol (16:1(9Z)/16:0/16:0)  (cytosol)

38038. MNXR161519_c
   1,2-Diacyl-sn-glycerol(18:2(9Z,12Z)/20:5(5Z,8Z,11Z,14Z,17Z)) + Phosphatidylcholine(18:0/20:4(5Z,8Z,11Z,14Z)) <-> 1-18:0-2-lysophosphatidylcholine + Triacylglycerol (18:2(9Z,12Z)/20:5(5Z,8Z,11Z,14Z,17Z)/20:4(5Z,8Z,11Z,14Z))  (cytosol)

38039. MNXR161535_c
   1,2-Diacyl-sn-glycerol(18:2(9Z,12Z)/20:5(5Z,8Z,11Z,14Z,17Z)) + Phosphatidylcholine(18:0/18:3(6Z,9Z,12Z)) <-> 1-18:0-2-lysophosphatidylcholine + Triacylglycerol (18:2(9Z,12Z)/20:5(5Z,8Z,11Z,14Z,17Z)/18:3(6Z,9Z,12Z))  (cytosol)

38040. MNXR161551_c
   1,2-Diacyl-sn-glycerol(18:2(9Z,12Z)/20:5(5Z,8Z,11Z,14Z,17Z)) + Phosphatidylcholine(18:0/18:2(9Z,12Z)) <-> 1-18:0-2-lysophosphatidylcholine + Triacylglycerol (18:2(9Z,12Z)/20:5(5Z,8Z,11Z,14Z,17Z)/18:2(9Z,12Z))  (cytosol)

38041. MNXR161567_c
   1,2-Diacyl-sn-glycerol(18:2(9Z,12Z)/16:0) + Phosphatidylcholine(18:0/16:1(9Z)) <-> 1-18:0-2-lysophosphatidylcholine + Triacylglycerol (18:2(9Z,12Z)/16:0/16:1(9Z))  (cytosol)

38042. MNXR161583_c
   1,2-Diacyl-sn-glycerol(14:0/20:4(5Z,8Z,11Z,14Z)) + Phosphatidylcholine(18:0/16:1(9Z)) <-> 1-18:0-2-lysophosphatidylcholine + Triacylglycerol (14:0/20:4(5Z,8Z,11Z,14Z)/16:1(9Z))  (cytosol)

38043. MNXR161599_c
   1,2-Diacyl-sn-glycerol(14:0/20:5(5Z,8Z,11Z,14Z,17Z)) + Phosphatidylcholine(18:0/20:4(5Z,8Z,11Z,14Z)) <-> 1-18:0-2-lysophosphatidylcholine + Triacylglycerol (14:0/20:5(5Z,8Z,11Z,14Z,17Z)/20:4(5Z,8Z,11Z,14Z))  (cytosol)

38044. MNXR161615_c
   1,2-Diacyl-sn-glycerol(14:0/20:5(5Z,8Z,11Z,14Z,17Z)) + Phosphatidylcholine(18:0/22:6(4Z,7Z,10Z,13Z,16Z,19Z)) <-> 1-18:0-2-lysophosphatidylcholine + Triacylglycerol (14:0/20:5(5Z,8Z,11Z,14Z,17Z)/22:6(4Z,7Z,10Z,13Z,16Z,19Z))  (cytosol)

38045. MNXR161631_c
   1,2-Diacyl-sn-glycerol(14:0/20:5(5Z,8Z,11Z,14Z,17Z)) + Phosphatidylcholine(18:0/20:5(5Z,8Z,11Z,14Z,17Z)) <-> 1-18:0-2-lysophosphatidylcholine + Triacylglycerol (14:0/20:5(5Z,8Z,11Z,14Z,17Z)/20:5(5Z,8Z,11Z,14Z,17Z))  (cytosol)

38046. MNXR161647_c
   1,2-Diacyl-sn-glycerol(14:0/20:5(5Z,8Z,11Z,14Z,17Z)) + Phosphatidylcholine(18:0/18:3(6Z,9Z,12Z)) <-> 1-18:0-2-lysophosphatidylcholine + Triacylglycerol (14:0/20:5(5Z,8Z,11Z,14Z,17Z)/18:3(6Z,9Z,12Z))  (cytosol)

38047. MNXR161663_c
   1,2-Diacyl-sn-glycerol(14:0/20:5(5Z,8Z,11Z,14Z,17Z)) + Phosphatidylcholine(18:0/16:1(9Z)) <-> 1-18:0-2-lysophosphatidylcholine + Triacylglycerol (14:0/20:5(5Z,8Z,11Z,14Z,17Z)/16:1(9Z))  (cytosol)

38048. MNXR161679_c
   1,2-Diacyl-sn-glycerol(14:0/20:5(5Z,8Z,11Z,14Z,17Z)) + Phosphatidylcholine(18:0/18:2(9Z,12Z)) <-> 1-18:0-2-lysophosphatidylcholine + Triacylglycerol (14:0/20:5(5Z,8Z,11Z,14Z,17Z)/18:2(9Z,12Z))  (cytosol)

38049. MNXR161711_c
   1,2-Diacyl-sn-glycerol(14:0/20:5(5Z,8Z,11Z,14Z,17Z)) + Phosphatidylcholine(18:0/16:0) <-> 1-18:0-2-lysophosphatidylcholine + Triacylglycerol (14:0/20:5(5Z,8Z,11Z,14Z,17Z)/16:0)  (cytosol)

38050. MNXR161727_c
   1,2-Diacyl-sn-glycerol(14:0/16:1(9Z)) + Phosphatidylcholine(18:0/16:1(9Z)) <-> 1-18:0-2-lysophosphatidylcholine + Triacylglycerol (14:0/16:1(9Z)/16:1(9Z))  (cytosol)

38051. MNXR161743_c
   1,2-Diacyl-sn-glycerol(14:0/16:1(9Z)) + Phosphatidylcholine(18:0/16:0) <-> 1-18:0-2-lysophosphatidylcholine + Triacylglycerol (14:0/16:1(9Z)/16:0)  (cytosol)

38052. MNXR161759_c
   1-18:0-2-lysophosphatidylcholine + Triacylglycerol (14:0/14:0/16:1(9Z)) <-> Phosphatidylcholine(18:0/16:1(9Z)) + 1,2 ditetradecanoylglycerol  (cytosol)

38053. MNXR161839_c
   1-18:0-2-lysophosphatidylcholine + Triacylglycerol (18:1(9Z)/16:0/16:1(9Z)) <-> Phosphatidylcholine(18:0/16:1(9Z)) + 1,2-Diacyl-sn-glycerol (1-(9Z)-octadecenoyl,2-hexadecanoyl, 18:1(9Z)/16:0)  (cytosol)

38054. MNXR161999_c
   1,2-Diacyl-sn-glycerol(16:0/16:1(9Z)) + Phosphatidylcholine(18:0/16:1(9Z)) <-> 1-18:0-2-lysophosphatidylcholine + Triacylglycerol (16:0/16:1(9Z)/16:1(9Z))  (cytosol)

38055. MNXR161775_c
   1,2-Diacyl-sn-glycerol(18:1(9Z)/20:5(5Z,8Z,11Z,14Z,17Z)) + Phosphatidylcholine(18:0/22:6(4Z,7Z,10Z,13Z,16Z,19Z)) <-> 1-18:0-2-lysophosphatidylcholine + Triacylglycerol (18:1(9Z)/20:5(5Z,8Z,11Z,14Z,17Z)/22:6(4Z,7Z,10Z,13Z,16Z,19Z))  (cytosol)

38056. MNXR161791_c
   1,2-Diacyl-sn-glycerol(18:1(9Z)/20:5(5Z,8Z,11Z,14Z,17Z)) + Phosphatidylcholine(18:0/20:5(5Z,8Z,11Z,14Z,17Z)) <-> 1-18:0-2-lysophosphatidylcholine + Triacylglycerol (18:1(9Z)/20:5(5Z,8Z,11Z,14Z,17Z)/20:5(5Z,8Z,11Z,14Z,17Z))  (cytosol)

38057. MNXR161823_c
   1-18:0-2-lysophosphatidylcholine + Triacylglycerol (18:1(9Z)/16:1(9Z)/18:1(9Z)) <-> Phosphatidylcholine(18:0/18:1(9Z)) + 1,2-Diacyl-sn-glycerol (1-(9Z)-octadecenoyl,2-(9Z)-hexadecenoyl, 18:1(9Z)/16:1(9Z))  (cytosol)

38058. MNXR162177_c
   Phosphatidylcholine(18:0/18:1(9Z)) + H2O <-> 1-octadecanoyl,2-(9Z)-octadecenoyl-sn-glycerol 3-phosphate + choline  (cytosol)

38059. MNXR180795_c
   1,2-Diacyl-sn-glycerol (1-hexadecanoyl,2-(9Z)-octadecenoyl, 16:0/18:1(9Z)) + 1-octadecanoyl,2-(9Z)-octadecenoyl-sn-glycerol 3-phosphate <-> Triacylglycerol (16:0/18:1(9Z)/18:1(9Z)) + 1-octadecanoyl-sn-glycero-3-phosphate  (cytosol)

38060. MNXR180712_c
   (9Z)-octadecenoyl-CoA + 1,2-Diacyl-sn-glycerol (1-hexadecanoyl,2-(9Z)-octadecenoyl, 16:0/18:1(9Z)) <-> CoA + Triacylglycerol (16:0/18:1(9Z)/18:1(9Z))  (cytosol)

38061. MNXR180794_c
   1,2-Diacyl-sn-glycerol (1-hexadecanoyl,2-(9Z)-octadecenoyl, 16:0/18:1(9Z)) + 1-Hexadecanoyl-2-(9Z-octadecenoyl)-sn-glycero-3-phosphate <-> Triacylglycerol (16:0/18:1(9Z)/18:1(9Z)) + 1-hexadecanoyl-sn-glycerol 3-phosphate  (cytosol)

38062. MNXR180796_c
   1,2-Diacyl-sn-glycerol (1-hexadecanoyl,2-(9Z)-octadecenoyl, 16:0/18:1(9Z)) + 1-(11Z)-octadecenoyl,2-(9Z)-octadecenoyl-sn-glycerol 3-phosphate <-> Triacylglycerol (16:0/18:1(9Z)/18:1(9Z)) + 1-octadec-11-enoyl-sn-glycerol 3-phosphate  (cytosol)

38063. MNXR180842_c
   (9Z)-octadecenoate + 1,2-Diacyl-sn-glycerol (1-hexadecanoyl,2-(9Z)-octadecenoyl, 16:0/18:1(9Z)) <-> Triacylglycerol (16:0/18:1(9Z)/18:1(9Z)) + H2O  (cytosol)

38064. MNXR180743_c
   hexadecanoyl-CoA + 1-octadec-11-enoyl-sn-glycerol 3-phosphate <-> 1-(11Z)-octadecenoyl,2-hexadecanoyl-sn-glycerol 3-phosphate + CoA  (cytosol)

38065. MNXR102357_c
   1-(11Z)-octadecenoyl,2-hexadecanoyl-sn-glycerol 3-phosphate + H2O <-> 1,2-Diacyl-sn-glycerol (1-(11Z)-octadecenoyl,2-hexadecanoyl, 18:1(11Z)/16:0) + phosphate  (cytosol)

38066. MNXR188860_c
   UDP + Sulfoquinovosyldiacylglycerol (1-(11Z)-octadecenoyl,2-hexadecanoyl, 18:1(11Z)/16:0) <-> 1,2-Diacyl-sn-glycerol (1-(11Z)-octadecenoyl,2-hexadecanoyl, 18:1(11Z)/16:0) + UDP-alpha-D-6-sulfoquinovose  (cytosol)

38067. MNXR97101_c
   1-(11Z)-octadecenoyl,2-hexadecanoyl-sn-glycerol 3-phosphate + ADP <-> 1,2-Diacyl-sn-glycerol (1-(11Z)-octadecenoyl,2-hexadecanoyl, 18:1(11Z)/16:0) + ATP  (cytosol)

38068. MNXR104515_c
   UDP + Sulfoquinovosyldiacylglycerol (n-C18 4) <-> 1,2-Diacyl-sn-glycerol (dioctadec-6-9-12-15-tetraenoyl, n-C18 4) + UDP-alpha-D-6-sulfoquinovose + H2O  (cytosol)

38069. MNXR102368_c
   1,2-Diacyl-sn-glycerol (dioctadec-6-9-12-15-tetraenoyl, n-C18 4) + phosphate <-> 1,2-dioctadec-6-9-12-15-tetraenoyl-sn-glycerol 3-phosphate + H2O  (cytosol)

38070. MNXR95578_c
   1,2-dioctadec-6-9-12-15-tetraenoyl-sn-glycerol 3-phosphate + sulfaniumyl group <-> OctadecatetraenoilACP + 1-octadec-6-9-12-15-tetraenoyl-sn-glycerol 3-phosphate  (cytosol)

38071. MNXR155726_c
   A-lineloyl-ACP (n-C18 3ACP) + O2 + NADPH <-> OctadecatetraenoilACP + NADP(+) + 2 H2O  (cytosol)

38072. MNXR97257_c
   A-lineloyl-ACP (n-C18 3ACP) + 2 a reduced ferredoxin [iron-sulfur] cluster + O2 <-> OctadecatetraenoilACP + 2 an oxidized ferredoxin [iron-sulfur] cluster + 2 H2O  (cytosol)

38073. MNXR99868_c
   OctadecatetraenoilACP + sn-glycerol 3-phosphate <-> 1-octadec-6-9-12-15-tetraenoyl-sn-glycerol 3-phosphate + sulfaniumyl group  (cytosol)

38074. MNXR153687_c
   10methyl stearyoyl-ACP + sn-glycerol 3-phosphate <-> sulfaniumyl group + 1-Acyl-sn-glycerol 3-phosphate (branched C19:0)  (cytosol)

38075. MNXR153750_c
   10-methyl-dodecanoyl-ACP + carboxyacetyl-[acyl-carrier protein] <-> 12-methyl-3-oxo-tetra-decanoyl-ACP + CO2 + sulfaniumyl group  (cytosol)

38076. MNXR153771_c
   12-methyl-3-oxo-tetra-decanoyl-ACP + NADPH <-> 12-methyl-3-hydroxy-tetra-decanoyl-ACP + NADP(+)  (cytosol)

38077. MNXR153768_c
   12-methyl-3-hydroxy-tetra-decanoyl-ACP <-> 12-methyl-trans-tetra-dec-2-enoyl-ACP + H2O  (cytosol)

38078. MNXR153783_c
   12methedecACP c + NADP(+) <-> 12-methyl-trans-tetra-dec-2-enoyl-ACP + NADPH  (cytosol)

38079. MNXR149785_c
   H(+) + (6aS,11aS)-2-dimethylallyl-3,6a,9-trihydroxypterocarpan + O2 + NADPH <-> NADP(+) + glyceollin II + 2 H2O  (cytosol)

38080. MNXR149788_c
   H(+) + (6aS,11aS)-2-dimethylallyl-3,6a,9-trihydroxypterocarpan + O2 + NADPH <-> NADP(+) + glyceollin III + 2 H2O  (cytosol)

38081. MNXR149791_c
   H(+) + (6aS,11aS)-4-dimethylallyl-3,6a,9-trihydroxypterocarpan + O2 + NADPH <-> NADP(+) + glyceollin I + 2 H2O  (cytosol)

38082. MNXR149799_c
   H(+) + O2 + NADPH + lithocholate <-> 6beta-hydroxylithocholate + NADP(+) + H2O  (cytosol)

38083. MNXR181000_c
   H(+) + NADH + O2 + lithocholate <-> 6beta-hydroxylithocholate + NAD(+) + H2O  (cytosol)

38084. MNXR185917_c
   6beta-hydroxylithocholate + Flavin + H2O <-> Reduced flavin + O2 + lithocholate  (cytosol)

38085. MNXR185860_c
   phylloquinone + 3 Reduced flavin + 3 O2 <-> 3 Flavin + omega-carboxyphylloquinone + 4 H2O  (cytosol)

38086. MNXR185865_c
   Reduced flavin + O2 + glycyrrhetaldehyde <-> Flavin + glycyrrhetinate + H2O  (cytosol)

38087. MNXR185866_c
   (S)-scoulerine + Reduced flavin + O2 <-> (S)-cheilanthifoline + Flavin + 2 H2O  (cytosol)

38088. MNXR164635_c
   H(+) + (S)-cheilanthifoline + 2 O2 <-> 2 H2O2 + dehydrocheilanthifoline  (cytosol)

38089. MNXR185875_c
   Reduced flavin + O2 + ursolic aldehyde <-> Flavin + ursolic acid + H2O  (cytosol)

38090. MNXR185876_c
   Reduced flavin + O2 + ent-cassa-12,15-dien-2beta,3beta-ol <-> Flavin + ent-3beta-hydroxycassa-12,15-dien-2-one + 2 H2O  (cytosol)

38091. MNXR185883_c
   (R)-pulegone + Reduced flavin + O2 <-> Flavin + (R)-menthofuran + 2 H2O  (cytosol)

38092. MNXR185901_c
   2-trans-(+)-abscisic aldehyde + Flavin + 2 H2O <-> Reduced flavin + O2 + trans-abscisic alcohol  (cytosol)

38093. MNXR185910_c
   camalexin + CO2 + hydrogen cyanide + 2 Flavin + 4 H2O <-> 2-(L-cystein-S-yl)-2-(1H-indol-3-yl)-acetonitrile + 2 Reduced flavin + 2 O2  (cytosol)

38094. MNXR185918_c
   (11R)-dihydroartemisinate + Flavin + H2O <-> Reduced flavin + O2 + (11R)-dihydroartemisinic aldehyde  (cytosol)

38095. MNXR185969_c
   4alpha,14alpha-dimethyl-5alpha-cholesta-8,24-dien-3beta-ol + 3 Reduced flavin + 3 O2 <-> 4alpha-methyl-5alpha-cholesta-8,14,24-trien-3beta-ol + formate + 3 Flavin + 4 H2O  (cytosol)

38096. MNXR176192_c
   4alpha-methyl-5alpha-cholesta-8,14,24-trien-3beta-ol + 3 NADPH <-> 4alpha-methylzymosterol + 3 NADP(+)  (cytosol)

38097. MNXR111124_c
   4alpha-methylzymosterol <-> zymosterol  (cytosol)

38098. MNXR108407_c
   cycloartenol <-> zymosterol  (cytosol)

38099. MNXR134386_c
   cycloartenol <-> propene + zymosterol  (cytosol)

38100. MNXR134461_c
   2 CO2 + zymosterol <-> 6 O2 + 6 NADPH  (cytosol)

38101. MNXR148979_c
   5alpha-cholesta-7,24-dien-3beta-ol <-> zymosterol  (cytosol)

38102. MNXR151379_c
   H(+) + zymosterone + NADPH <-> NADP(+) + zymosterol  (cytosol)

38103. MNXR149801_c
   H(+) + 5beta-cholestane-3alpha,7alpha-diol + O2 + NADPH <-> NADP(+) + 5beta-cholestane-3alpha,7alpha,12alpha-triol + H2O  (cytosol)

38104. MNXR149804_c
   taurohyocholate + NADP(+) + H2O <-> H(+) + taurochenodeoxycholate + O2 + NADPH  (cytosol)

38105. MNXR153084_c
   chenodeoxycholoyl-CoA + taurine <-> H(+) + CoA + taurochenodeoxycholate  (cytosol)

38106. MNXR170147_c
   H(+) + NADH + 7-oxotaurolithocholate <-> taurochenodeoxycholate + NAD(+)  (cytosol)

38107. MNXR187138_c
   taurohyocholate + Flavin + H2O <-> Reduced flavin + taurochenodeoxycholate + O2  (cytosol)

38108. MNXR185975_c
   uvaol + Flavin + H2O <-> alpha-amyrin + Reduced flavin + O2  (cytosol)

38109. MNXR187312_c
   alpha-amyrin + 3 Reduced flavin + 3 O2 <-> 3 Flavin + ursolic acid + 4 H2O  (cytosol)

38110. MNXR185982_c
   menaquinone-4 + 3 Reduced flavin + 3 O2 <-> 3 Flavin + omega-carboxymenaquinone-4 + 4 H2O  (cytosol)

38111. MNXR185991_c
   Reduced flavin + tridecyl group + O2 <-> Flavin + a long-chain fatty alcohol + H2O  (cytosol)

38112. MNXR185994_c
   kaempferol + Reduced flavin + O2 <-> quercetin + Flavin + H2O  (cytosol)

38113. MNXR152569_c
   D-glucose + quercetin <-> quercetin 3-O-beta-D-glucoside + H2O  (cytosol)

38114. MNXR143911_c
   H(+) + (E)-4-coumaroyl-CoA + quercetin 3-O-beta-D-glucoside <-> quercetin 3-O-(4"-O-p-coumaroyl)-glucoside + CoA  (cytosol)

38115. MNXR143912_c
   H(+) + (E)-4-coumaroyl-CoA + quercetin 3-O-beta-D-glucoside <-> quercetin 3-O-(3'-O-p-coumaroyl)-glucoside + CoA  (cytosol)

38116. MNXR143913_c
   H(+) + (E)-4-coumaroyl-CoA + quercetin 3-O-beta-D-glucoside <-> quercetin 3-O-(6"-O-p-coumaroyl)-glucoside + CoA  (cytosol)

38117. MNXR118460_c
   (E)-4-coumaroyl-CoA + quercetin 3-O-(6"-O-p-coumaroyl)-glucoside <-> quercetin 3-O-(3',6"-O-di-p-coumaroyl)-glucoside + CoA  (cytosol)

38118. MNXR181989_c
   UDP + quercetin 3-O-beta-D-glucoside <-> UDP-alpha-D-glucose + (2S,3R)-dihydroquercetin  (cytosol)

38119. MNXR182256_c
   H(+) + UDP + sucrose <-> UDP-alpha-D-glucose + beta-D-fructopyranose  (cytosol)

38120. MNXR182912_c
   UDP + Glcbeta1->3acyl2Gro <-> UDP-alpha-D-glucose + 1,2-Diacyl-sn-glycerol  (cytosol)

38121. MNXR183102_c
   UDP + (Glc)1(Rib-ol)1(*)2(P)1 <-> UDP-alpha-D-glucose + (Rib-ol)1(*)2(P)1  (cytosol)

38122. MNXR183266_c
   UDP + (Glc)1(Ser)1 <-> UDP-alpha-D-glucose + Protein serine  (cytosol)

38123. MNXR183267_c
   UDP + (Glc)1(LFuc)1(Ser/Thr)1 <-> UDP-alpha-D-glucose + (LFuc)1(Ser/Thr)1  (cytosol)

38124. MNXR183333_c
   UDP + an anthocyanidin 3,5-di-O-beta-D-glucoside <-> UDP-alpha-D-glucose + Anthocyanidin 3-O-beta-D-glucoside  (cytosol)

38125. MNXR183334_c
   UDP + an anthocyanidin 3-O-sophoroside <-> UDP-alpha-D-glucose + Anthocyanidin 3-O-beta-D-glucoside  (cytosol)

38126. MNXR183336_c
   UDP + Anthocyanidin 5-O-beta-D-glucoside 3-O-beta-D-sambubioside <-> UDP-alpha-D-glucose + Anthocyanidin 3-O-beta-D-sambubioside  (cytosol)

38127. MNXR183514_c
   H(+) + UDP + ginsenoside Rh1 <-> UDP-alpha-D-glucose + (20S)-protopanaxatriol  (cytosol)

38128. MNXR183597_c
   H(+) + UDP + steviolmonoside <-> UDP-alpha-D-glucose + (14alpha)-13-hydroxykaur-16-en-18-oic-acid  (cytosol)

38129. MNXR183645_c
   UDP + 3-C-gluc-tautomer-2-hydroxyflavanones <-> UDP-alpha-D-glucose + 2-Hydroxyflavanones  (cytosol)

38130. MNXR183713_c
   UDP + 2',4,4',6'-tetrahydroxychalcone 4'-O-beta-D-glucoside <-> UDP-alpha-D-glucose + apigenin  (cytosol)

38131. MNXR183963_c
   UDP + Anthocyanidin-5-glucoside-3-sambubioside <-> UDP-alpha-D-glucose + Anthocyanidin-3-O-sambubiosides  (cytosol)

38132. MNXR184024_c
   UDP + 1,2-Diacyl-3-O-(alpha-D-glucopyranosyl)-sn-glycerol <-> UDP-alpha-D-glucose + DIACYLGLYCEROL  (cytosol)

38133. MNXR184061_c
   UDP <-> UDP-alpha-D-glucose + Glycogenin  (cytosol)

38134. MNXR184164_c
   UDP <-> UDP-alpha-D-glucose + cis-4-coumarate  (cytosol)

38135. MNXR184434_c
   H(+) + UDP + rebaudioside B <-> UDP-alpha-D-glucose + steviolbioside  (cytosol)

38136. MNXR184542_c
   UDP + phlorizin chalcone <-> UDP-alpha-D-glucose + apigenin  (cytosol)

38137. MNXR184621_c
   UDP + 3-C-gluc-tautomer-2-hydroxyflavanones <-> UDP-alpha-D-glucose + Open-tautomer-2-hydroxyflavanones  (cytosol)

38138. MNXR184838_c
   H(+) + UDP + 19-O-beta-glucopyranosyl-13-O-(beta-glucopyranosyl(1-2)-beta-glucopyranosyl(1-3))-beta-glucopyranosyl-13-hydroxykaur-16-en-19-oic acid <-> UDP-alpha-D-glucose + stevioside  (cytosol)

38139. MNXR185129_c
   UDP + 2R-3S-Flavan-3-O-glucosides <-> UDP-alpha-D-glucose + CPD-10359  (cytosol)

38140. MNXR185199_c
   Hydroxy-fatty-acids + UDP-alpha-D-glucose <-> Beta-D-Glucosyloxy-FAs + UDP  (cytosol)

38141. MNXR187650_c
   Beta-D-Glucosyloxy-FAs + UDP-alpha-D-glucose <-> Sophorosyloxy-Fatty-Acids + UDP  (cytosol)

38142. MNXR186011_c
   Sophorosyloxy-FAs-O-6-Acet + CoA <-> Sophorosyloxy-Fatty-Acids + acetyl-CoA  (cytosol)

38143. MNXR186506_c
   Sophorosyloxy-FAs-O-6-Acet + H2O <-> Sophorosyloxy-Fatty-Acids + acetate  (cytosol)

38144. MNXR149954_c
   H(+) + ajmaline + acetate <-> 17-O-acetylajmaline + H2O  (cytosol)

38145. MNXR149955_c
   acetate + Ajmaline <-> 17-O-acetylajmaline + H2O  (cytosol)

38146. MNXR149956_c
   H(+) + acetate + ajmaline <-> 17-O-acetylajmaline + H2O  (cytosol)

38147. MNXR150831_c
   H(+) + acetate + (S)-versiconol <-> (3S)-versiconol acetate + H2O  (cytosol)

38148. MNXR150833_c
   H(+) + NADPH + (2S,3S)-versiconal hemiacetal acetate <-> NADP(+) + (3S)-versiconol acetate  (cytosol)

38149. MNXR149873_c
   an aldehyde + NADPH <-> NADP(+) + an alcohol  (cytosol)

38150. MNXR149882_c
   NADP(+) + n-Alkanal <-> Alk-2-enal + NADPH  (cytosol)

38151. MNXR149880_c
   NADH + Alk-2-enal <-> n-Alkanal + NAD(+)  (cytosol)

38152. MNXR147483_c
   NADH + 2 an oxidized rubredoxin <-> 2 a reduced rubredoxin + NAD(+)  (cytosol)

38153. MNXR147892_c
   octan-1-ol + 2 an oxidized rubredoxin + H2O <-> octane + O2 + 2 a reduced rubredoxin  (cytosol)

38154. MNXR166018_c
   2 reduced + octane + O2 <-> 2 oxidized + octan-1-ol + H2O  (cytosol)

38155. MNXR165637_c
   2 reduced + NADP(+) <-> 2 oxidized + NADPH  (cytosol)

38156. MNXR165955_c
   2 reduced + NAD(+) <-> NADH + 2 oxidized  (cytosol)

38157. MNXR166142_c
   reduced + superoxide <-> oxidized + H2O2  (cytosol)

38158. MNXR168452_c
   hexadecanoyl-CoA + octan-1-ol <-> octyl hexadecanoyl + CoA  (cytosol)

38159. MNXR175293_c
   octan-1-ol + Oxidized-Rubredoxins + H2O <-> octane + O2 + Reduced-Rubredoxins  (cytosol)

38160. MNXR185127_c
   octan-1-ol + 2 Oxidized-Rubredoxins + H2O <-> octane + O2 + 2 Reduced-Rubredoxins  (cytosol)

38161. MNXR173947_c
   O2- + Reduced-Rubredoxins <-> H2O2 + Oxidized-Rubredoxins  (cytosol)

38162. MNXR175730_c
   NADH + 2 Oxidized-Rubredoxins <-> 2 Reduced-Rubredoxins + NAD(+)  (cytosol)

38163. MNXR178212_c
   NADH + Oxidized-Rubredoxins <-> Reduced-Rubredoxins + NAD(+)  (cytosol)

38164. MNXR147558_c
   H(+) + NADH + progesterone <-> (20S)-hydroxypregn-4-en-3-one + NAD(+)  (cytosol)

38165. MNXR193586_c
   NAD(P)+ + (20S)-hydroxypregn-4-en-3-one <-> NAD(P)H + progesterone  (cytosol)

38166. MNXR191443_c
   2 nitric oxide + NAD(P)H + 2 O2 <-> NAD(P)+ + 2 nitrate  (cytosol)

38167. MNXR191444_c
   2 NO + NAD(P)H + 2 O2 <-> NAD(P)+ + 2 nitrate  (cytosol)

38168. MNXR191495_c
   (Z)-phenylmethanethial S-oxide + NAD(P)H <-> NAD(P)+ + phenylmethanesulfenate  (cytosol)

38169. MNXR191496_c
   (Z) phenylmethanethial S-oxide + NAD(P)H <-> NAD(P)+ + phenylmethanesulfenate  (cytosol)

38170. MNXR191503_c
   2 nitric oxide + NAD(P)H <-> NAD(P)+ + nitrous oxide + H2O  (cytosol)

38171. MNXR191504_c
   2 NO + NAD(P)H <-> NAD(P)+ + nitrous oxide + H2O  (cytosol)

38172. MNXR191569_c
   a C-nitro compound + 2 NAD(P)H <-> 2 NAD(P)+ + a hydroxylamino group-containing compound + H2O  (cytosol)

38173. MNXR191570_c
   NAD(P)+ + a hydroxylamino group-containing compound <-> NAD(P)H + Nitroaromatic-Ox-Compounds  (cytosol)

38174. MNXR191606_c
   pretenellin B + NAD(P)+ + 2 H2O <-> pretenellin A + NAD(P)H + O2  (cytosol)

38175. MNXR191605_c
   pretenellin B + an oxidized flavin + 2 H2O <-> pretenellin A + a reduced flavin + O2  (cytosol)

38176. MNXR151295_c
   3-deoxycapsidiol + a reduced flavin + O2 <-> an oxidized flavin + capsidiol + H2O  (cytosol)

38177. MNXR151297_c
   a reduced flavin + O2 + 1-deoxycapsidiol <-> an oxidized flavin + capsidiol + H2O  (cytosol)

38178. MNXR151330_c
   a reduced flavin + abieta-7,13-dien-18-al + O2 <-> an oxidized flavin + abieta-7,13-dien-18-oate + H2O  (cytosol)

38179. MNXR151332_c
   dehydroabietate + an oxidized flavin + H2O <-> a reduced flavin + dehydroabietadienal + O2  (cytosol)

38180. MNXR151334_c
   a reduced flavin + isopimara-7,15-dienal + O2 <-> an oxidized flavin + isopimarate + H2O  (cytosol)

38181. MNXR151770_c
   a reduced flavin + O2 + zeinoxanthin <-> an oxidized flavin + lutein + H2O  (cytosol)

38182. MNXR151907_c
   an isoflavone + a reduced flavin + O2 <-> an oxidized flavin + a 2'-hydroxyisoflavone + H2O  (cytosol)

38183. MNXR151963_c
   brassicasterol + an oxidized flavin + 2 H2O <-> a reduced flavin + 24-epicampesterol + O2  (cytosol)

38184. MNXR151982_c
   a reduced flavin + O2 + (2R,3R)-dihydroquercetin <-> an oxidized flavin + (2R,3R)-dihydromyricetin + H2O  (cytosol)

38185. MNXR151990_c
   (2R,3R)-dihydrokaempferol + 2 a reduced flavin + 2 O2 <-> 2 an oxidized flavin + (2R,3R)-dihydromyricetin + 2 H2O  (cytosol)

38186. MNXR152399_c
   (S)-eriodictyol + a reduced flavin + O2 <-> an oxidized flavin + (2S)-dihydrotricetin + H2O  (cytosol)

38187. MNXR152472_c
   a reduced flavin + campesterol + O2 <-> an oxidized flavin + (22S)-22-hydroxycampesterol + H2O  (cytosol)

38188. MNXR163903_c
   heme b + a reduced flavin + O2 <-> an oxidized flavin + alpha-hydroxyheme + H2O  (cytosol)

38189. MNXR163905_c
   iron(III)-biliverdine-IX alpha + an oxidized flavin + H2O <-> a reduced flavin + O2 + verdoheme  (cytosol)

38190. MNXR163906_c
   iron(III)-biliverdine-IX alpha + a reduced flavin <-> biliverdin IXalpha + Fe(2+) + an oxidized flavin  (cytosol)

38191. MNXR175507_c
   3 a reduced unknown two electron carrier + 3 O2 + Heme <-> biliverdin IXalpha + carbon monoxide(1+) + Fe(2+) + 3 Acceptor + 3 H2O  (cytosol)

38192. MNXR180934_c
   6 H(+) + 3 O2 + 3 NADPH + Heme <-> biliverdin IXalpha + 3 NADP(+) + carbon monoxide(1+) + Fe(2+) + 3 H2O  (cytosol)

38193. MNXR185977_c
   15,16-dihydrobiliverdin + 2 Oxidized-ferredoxins <-> biliverdin IXalpha + 2 Reduced-ferredoxins  (cytosol)

38194. MNXR186719_c
   biliverdin IXalpha + 4 Reduced-ferredoxins <-> 4 Oxidized-ferredoxins + (3Z)-Phycocyanobilin  (cytosol)

38195. MNXR184953_c
   4 Oxidized-ferredoxins + bromide + 5-bromo-3-(3,5-dibromo-2-hydroxyphenoxy)benzene-1,2-diol + 2 H2O <-> 4 Reduced-ferredoxins + O2 + 2 3,5-dibromobenzene-1,2-diol  (cytosol)

38196. MNXR185055_c
   2 2,4,6-tribromophenol + 4 Reduced-ferredoxins + O2 <-> 4 Oxidized-ferredoxins + bromide + 2,6-dibromo-4-(2,4,6-tribromophenoxy)phenol + 2 H2O  (cytosol)

38197. MNXR185057_c
   all-trans-antheraxanthin + 2 Oxidized-ferredoxins + H2O <-> 2 Reduced-ferredoxins + all-trans-zeaxanthin + O2  (cytosol)

38198. MNXR185070_c
   3-acetyl-3-devinylchlorophyllide a + ATP + 2 Reduced-ferredoxins + H2O <-> ADP + 2 Oxidized-ferredoxins + Bacteriochlorophyllide a + phosphate  (cytosol)

38199. MNXR185154_c
   (25R)-cholest-5-ene-3beta,26-diol + 2 Oxidized-ferredoxins + H2O <-> 2 Reduced-ferredoxins + cholesterol + O2  (cytosol)

38200. MNXR185161_c
   canthaxanthin + 4 Reduced-ferredoxins + 2 O2 <-> all-trans-(3S,3'S)-astaxanthin + 4 Oxidized-ferredoxins + 2 H2O  (cytosol)

38201. MNXR135596_c
   Phoenicoxanthin <-> all-trans-(3S,3'S)-astaxanthin  (cytosol)

38202. MNXR149992_c
   2 Reduced acceptor + all-trans-adonixanthin + 2 O2 <-> all-trans-(3S,3'S)-astaxanthin + 2 Acceptor + 3 H2O  (cytosol)

38203. MNXR149993_c
   all-trans-adonixanthin <-> all-trans-(3S,3'S)-astaxanthin  (cytosol)

38204. MNXR177106_c
   Phoenicoxanthin + a reduced unknown two electron carrier + O2 <-> all-trans-(3S,3'S)-astaxanthin + Acceptor + H2O  (cytosol)

38205. MNXR177108_c
   a reduced unknown two electron carrier + all-trans-adonixanthin + O2 <-> all-trans-(3S,3'S)-astaxanthin + Acceptor + H2O  (cytosol)

38206. MNXR183198_c
   H(+) + NADH + Phoenicoxanthin + O2 <-> all-trans-(3S,3'S)-astaxanthin + NAD(+) + H2O  (cytosol)

38207. MNXR187588_c
   Phoenicoxanthin + 2 Reduced-ferredoxins + O2 <-> all-trans-(3S,3'S)-astaxanthin + 2 Oxidized-ferredoxins + H2O  (cytosol)

38208. MNXR187697_c
   all-trans-(3S,3'S)-astaxanthin + H2O <-> 4',4'-dihydroxyadonixanthin  (cytosol)

38209. MNXR186436_c
   a reduced unknown two electron carrier + O2 + 4'-hydroxyadonixanthin <-> 4',4'-dihydroxyadonixanthin + Acceptor + H2O  (cytosol)

38210. MNXR149980_c
   2 Reduced acceptor + echinenone + 2 O2 <-> canthaxanthin + 2 Acceptor + 3 H2O  (cytosol)

38211. MNXR140822_c
   canthaxanthin <-> 3,4,3',4'-tetradehydroisozeaxanthin  (cytosol)

38212. MNXR177110_c
   Isozeaxanthin <-> 3,4,3',4'-tetradehydroisozeaxanthin  (cytosol)

38213. MNXR177112_c
   3,4,3',4'-tetradehydroisozeaxanthin <-> 3,4,3',4'-tetradehydro-beta,beta-carotene + 2 H2O  (cytosol)

38214. MNXR177111_c
   all-trans-beta-carotene <-> 3,4,3',4'-tetradehydro-beta,beta-carotene  (cytosol)

38215. MNXR149981_c
   echinenone <-> canthaxanthin  (cytosol)

38216. MNXR177104_c
   echinenone + a reduced unknown two electron carrier + O2 <-> canthaxanthin + Acceptor + H2O  (cytosol)

38217. MNXR177105_c
   Phoenicoxanthin + Acceptor + H2O <-> a reduced unknown two electron carrier + canthaxanthin + O2  (cytosol)

38218. MNXR163909_c
   mycobilin b + Fe(2+) + 3 Acceptor + 3 H2O <-> heme b + 3 a reduced unknown two electron carrier + 3 O2  (cytosol)

38219. MNXR164989_c
   diphosphate + ferroheme oP2 <-> heme b + (2E,6E,10E)-geranylgeranyl diphosphate + H2O  (cytosol)

38220. MNXR166223_c
   apo-[cytochrome c] + heme b <-> holo-[cytochrome c]  (cytosol)

38221. MNXR166844_c
   heme b + H2O2 <-> heme d cis-diol  (cytosol)

38222. MNXR171011_c
   CO2 + heme b + 2 H2O <-> H(+) + H2O2 + harderoheme III  (cytosol)

38223. MNXR171010_c
   CO2 + harderoheme III + 2 H2O <-> H(+) + Fe-coproporphyrin III + H2O2  (cytosol)

38224. MNXR184212_c
   2 CO2 + Heme + 4 H2O <-> 2 H(+) + Fe-coproporphyrin III + 2 H2O2  (cytosol)

38225. MNXR186746_c
   CO2 + Heme + 2 H2O <-> H(+) + H2O2 + harderoheme III  (cytosol)

38226. MNXR172888_c
   Tryptophan 2,3-dioxygenase + heme b + D,L-6-fluorotryptophan + Fe(3+) <-> Enzyme-ferric Fe(III) heme-Fluorotryptophan complex  (cytosol)

38227. MNXR172889_c
   Tryptophan 2,3-dioxygenase + heme b + 5-fluorotryptophan + Fe(3+) <-> Enzyme-ferric Fe(III) heme-Fluorotryptophan complex  (cytosol)

38228. MNXR172890_c
   Tryptophan 2,3-dioxygenase + heme b + D,L-6-fluorotryptophan + Fe(2+) <-> Enzyme-ferrous Fe(II) heme-Fluorotryptophan complex  (cytosol)

38229. MNXR172891_c
   Tryptophan 2,3-dioxygenase + heme b + 5-fluorotryptophan + Fe(2+) <-> Enzyme-ferrous Fe(II) heme-Fluorotryptophan complex  (cytosol)

38230. MNXR172892_c
   Tryptophan 2,3-dioxygenase + heme b + 3-(1H-indol-3-yl)propanoate + Fe(2+) <-> Enzyme-ferrous Fe(II) heme-Indolepropionic acid complex  (cytosol)

38231. MNXR195341_c
   Tryptophan 2,3-dioxygenase + heme b + CO + Fe(2+) <-> Enzyme-ferrous Fe(II) heme-CO complex  (cytosol)

38232. MNXR99471_c
   protoporphyrin IX + Fe(2+) <-> 2 H(+) + heme b  (cytosol)

38233. MNXR152582_c
   diphosphate + sn-3-O-(geranylgeranyl)glycerol 1-phosphate <-> glycerol 1-phosphate + (2E,6E,10E)-geranylgeranyl diphosphate  (cytosol)

38234. MNXR131781_c
   sn-glycero-3-phospho-(1'-rac-glycerol) + H2O <-> H(+) + glycerol 1-phosphate + glycerol  (cytosol)

38235. MNXR149860_c
   glycerol 1-phosphate + H2O <-> glycerol + phosphate  (cytosol)

38236. MNXR128179_c
   1-octanoylglycerol + H2O <-> H(+) + octanoate + glycerol  (cytosol)

38237. MNXR128718_c
   H(+) + Dioctanoylglycerol + octanoate <-> 1,2,3-trioctanoylglycerol + H2O  (cytosol)

38238. MNXR167745_c
   H(+) + 1,2-dioctanoyl-sn-glycerol + octanoate <-> 1,2,3-trioctanoylglycerol + H2O  (cytosol)

38239. MNXR167746_c
   H(+) + 2,3-dioctanoyl-sn-glycerol + octanoate <-> 1,2,3-trioctanoylglycerol + H2O  (cytosol)

38240. MNXR169108_c
   H(+) + dioctanoylglycerol + octanoate <-> 1,2,3-trioctanoylglycerol + H2O  (cytosol)